Ubiquinone and other terpenoid-quinone biosynthesis in Latilactobacillus curvatus
Subsystem of Latilactobacillus_curvatus_ELA204033_testmultiplegenomes (TheMEMOLab/SalmonMicrobialGenomeAtlas_SMGA), a genome-scale metabolic model of Latilactobacillus curvatus. It holds 11 reactions and 1 gene.
The model file names no subsystems; reactions are grouped by the subsystem or pathway that their identifiers have in BiGG, VMH, KEGG or MetaCyc, so a group may be only a fragment of its pathway.

reaction | equation | compartment | EC | gene rule | PMID
R_rxn00527: L tyrosine 2 oxoglutarate aminotransferase | 2-Oxoglutarate + L-Tyrosine <=> L-Glutamate + 3-(4-Hydroxyphenyl)pyruvate | cytosol | 2.6.1.1, 2.6.1.5, 2.6.1.57 | Latilactobacillus_curvatus_ELA204033__testmultiplegenomes.RAST.CDS.183 | -
R_rxn01258: chorismate hydroxymutase | Chorismate => Isochorismate | cytosol | 5.4.4.2, 5.4.99.6 | unknown gene | -
R_rxn02832: 1R 6R 6 hydroxy 2 succinylcyclohexa 2 4 diene 1 carboxylate hydrolyase 2 succinylbenzoate forming | 2-Succinyl-6-hydroxy-2,4-cyclohexadiene-1-carboxylate => H2O + O-Succinylbenzoate | cytosol | 4.2.1.113 | unknown gene | -
R_rxn02831: O Succinylbenzoate CoA ligase AMP forming | ATP + Coenzyme A + O-Succinylbenzoate => H+ + Diphosphate + AMP + O-Succinylbenzoyl-CoA | cytosol | 6.2.1.26 | unknown gene | -
R_rxn03395: S adenosyl L methionine 3 all trans octaprenylbenzene 1 2 diol 2 O methyltransferase | S-Adenosyl-L-methionine + 2-Octaprenyl-6-hydroxyphenol => H+ + S-Adenosyl-L-homocysteine + 2-Octaprenyl-6-methoxyphenol | cytosol | 2.1.1.222 | unknown gene | -
R_rxn03396: R04989 | O2 + Nicotinamide adenine dinucleotide phosphate - reduced + 2-Octaprenyl-6-methoxyphenol => H2O + H+ + Nicotinamide adenine dinucleotide phosphate + 2-Octaprenyl-6-methoxy-1,4-benzoquinone | cytosol | 1.14.13.- | unknown gene | -
R_rxn03397 | S-Adenosyl-L-methionine + 2-Octaprenyl-6-methoxy-1,4-benzoquinone => H+ + S-Adenosyl-L-homocysteine + 2-Octaprenyl-3-methyl-6-methoxy-1,4-benzoquinone | cytosol | 2.1.1.201 | unknown gene | -
R_rxn04139: 2 Octaprenyl 3 methyl 6 methoxy 1 4 benzoquinone NADPH2 oxygen oxidoreductase | H+ + O2 + Nicotinamide adenine dinucleotide phosphate - reduced + 2-Octaprenyl-3-methyl-6-methoxy-1,4-benzoquinone => H2O + Nicotinamide adenine dinucleotide phosphate + ocmhmxbq | cytosol | 1.14.13.- | unknown gene | -
R_rxn11946: R05614 | S-Adenosyl-L-methionine + ocmhmxbq => H+ + S-Adenosyl-L-homocysteine + Ubiquinone-8 | cytosol | 2.1.1.64 | unknown gene | -
R_rxn03893: all trans octaprenyl diphosphate 4 hydroxybenzoate 3 octaprenyltransferase | 4-Hydroxybenzoate + All-trans-Octaprenyl diphosphate => H+ + Diphosphate + 3-Octaprenyl-4-hydroxybenzoate | cytosol | 2.5.1.-, 2.5.1.39 | unknown gene | -
R_rxn03393: 3 octaprenyl 4 hydroxybenzoate carboxy lyase | H+ + 3-Octaprenyl-4-hydroxybenzoate => CO2 + 2-Octaprenylphenol | cytosol | 4.1.1.- | unknown gene | -